Metabolic pathways - Clostridioides difficile 630Derm (part 1 of 6)
KEGG pathway pdf01100
Organism: Clostridioides difficile 630Derm (Prokaryotes > Bacteria > Clostridia > Clostridioides)
Derived from the reference map by orthology, which does not show that the pathway is active here.
Class: Pathway map

[Fatty acid biosynthesis, elongation (module M00083, complete in this genome)]
(1) Acetyl-[acyl-carrier protein] + Malonyl-[acyl-carrier protein] <=> Acetoacetyl-[acp]. Acetyl-[acyl-carrier protein] + Malonyl-[acyl-carrier protein] <=> Acetoacetyl-[acp] + CO2 + Acyl-carrier protein (R04355, EC 2.3.1.179). Catalysed by 3-oxoacyl-[acyl-carrier-protein] synthase II: fabF (CD630DERM_11840).
(2) Acetoacetyl-[acp] <=> (3R)-3-Hydroxybutanoyl-[acyl-carrier protein]. (3R)-3-Hydroxybutanoyl-[acyl-carrier protein] + NADP+ <=> Acetoacetyl-[acp] + NADPH + H+ (R04533, EC 1.1.1.100). Catalysed by 3-oxoacyl-[acyl-carrier protein] reductase: fabG (CD630DERM_11820), fabG (CD630DERM_25770).
(3) (3R)-3-Hydroxybutanoyl-[acyl-carrier protein] <=> But-2-enoyl-[acyl-carrier protein]. (3R)-3-Hydroxybutanoyl-[acyl-carrier protein] <=> But-2-enoyl-[acyl-carrier protein] + H2O (R04428, EC 4.2.1.59). Catalysed by 3-hydroxyacyl-[acyl-carrier-protein] dehydratase: fabZ (CD630DERM_01280).
(4) But-2-enoyl-[acyl-carrier protein] <=> Butyryl-[acp]. Butyryl-[acp] + NAD+ <=> But-2-enoyl-[acyl-carrier protein] + NADH + H+ (R04429, EC 1.3.1.9). Catalysed by enoyl-[acyl-carrier protein] reductase II: fabK (CD630DERM_11800).
(5) Butyryl-[acp] + Malonyl-[acyl-carrier protein] <=> 3-Oxohexanoyl-[acp]. Butyryl-[acp] + Malonyl-[acyl-carrier protein] <=> 3-Oxohexanoyl-[acp] + CO2 + Acyl-carrier protein (R04952, EC 2.3.1.179). Catalysed by 3-oxoacyl-[acyl-carrier-protein] synthase II: fabF.
(6) 3-Oxohexanoyl-[acp] <=> (3R)-3-Hydroxyhexanoyl-[acyl-carrier protein]. (3R)-3-Hydroxyhexanoyl-[acyl-carrier protein] + NADP+ <=> 3-Oxohexanoyl-[acp] + NADPH + H+ (R04953, EC 1.1.1.100). Catalysed by 3-oxoacyl-[acyl-carrier protein] reductase: fabG.
(7) (3R)-3-Hydroxyhexanoyl-[acyl-carrier protein] <=> trans-Hex-2-enoyl-[acp]. (3R)-3-Hydroxyhexanoyl-[acyl-carrier protein] <=> trans-Hex-2-enoyl-[acp] + H2O (R04954, EC 4.2.1.59). Catalysed by 3-hydroxyacyl-[acyl-carrier-protein] dehydratase: fabZ.
(8) trans-Hex-2-enoyl-[acp] <=> Hexanoyl-[acp]. Hexanoyl-[acp] + NAD+ <=> trans-Hex-2-enoyl-[acp] + NADH + H+ (R04955, EC 1.3.1.9). Catalysed by enoyl-[acyl-carrier protein] reductase II: fabK.
(9) Hexanoyl-[acp] + Malonyl-[acyl-carrier protein] <=> 3-Oxooctanoyl-[acp]. Hexanoyl-[acp] + Malonyl-[acyl-carrier protein] <=> 3-Oxooctanoyl-[acp] + CO2 + Acyl-carrier protein (R04957, EC 2.3.1.179). Catalysed by 3-oxoacyl-[acyl-carrier-protein] synthase II: fabF.
(10) 3-Oxooctanoyl-[acp] <=> (3R)-3-Hydroxyoctanoyl-[acyl-carrier protein]. (3R)-3-Hydroxyoctanoyl-[acyl-carrier protein] + NADP+ <=> 3-Oxooctanoyl-[acp] + NADPH + H+ (R04536, EC 1.1.1.100). Catalysed by 3-oxoacyl-[acyl-carrier protein] reductase: fabG.
(11) (3R)-3-Hydroxyoctanoyl-[acyl-carrier protein] <=> trans-Oct-2-enoyl-[acp]. (3R)-3-Hydroxyoctanoyl-[acyl-carrier protein] <=> trans-Oct-2-enoyl-[acp] + H2O (R04537, EC 4.2.1.59). Catalysed by 3-hydroxyacyl-[acyl-carrier-protein] dehydratase: fabZ.
(12) trans-Oct-2-enoyl-[acp] <=> Octanoyl-[acp]. Octanoyl-[acp] + NAD+ <=> trans-Oct-2-enoyl-[acp] + NADH + H+ (R04958, EC 1.3.1.9). Catalysed by enoyl-[acyl-carrier protein] reductase II: fabK.
(13) Octanoyl-[acp] + Malonyl-[acyl-carrier protein] <=> 3-Oxodecanoyl-[acp]. Octanoyl-[acp] + Malonyl-[acyl-carrier protein] <=> 3-Oxodecanoyl-[acp] + CO2 + Acyl-carrier protein (R04960, EC 2.3.1.179). Catalysed by 3-oxoacyl-[acyl-carrier-protein] synthase II: fabF.
(14) 3-Oxodecanoyl-[acp] <=> (3R)-3-Hydroxydecanoyl-[acyl-carrier protein]. (3R)-3-Hydroxydecanoyl-[acyl-carrier protein] + NADP+ <=> 3-Oxodecanoyl-[acp] + NADPH (R04534, EC 1.1.1.100). Catalysed by 3-oxoacyl-[acyl-carrier protein] reductase: fabG.
(15) (3R)-3-Hydroxydecanoyl-[acyl-carrier protein] <=> trans-Dec-2-enoyl-[acp]. (3R)-3-Hydroxydecanoyl-[acyl-carrier protein] <=> trans-Dec-2-enoyl-[acp] + H2O (R04535, EC 4.2.1.59). Catalysed by 3-hydroxyacyl-[acyl-carrier-protein] dehydratase: fabZ.
(16) trans-Dec-2-enoyl-[acp] <=> Decanoyl-[acp]. Decanoyl-[acp] + NAD+ <=> trans-Dec-2-enoyl-[acp] + NADH + H+ (R04961, EC 1.3.1.9). Catalysed by enoyl-[acyl-carrier protein] reductase II: fabK.
(17) Decanoyl-[acp] + Malonyl-[acyl-carrier protein] <=> 3-Oxododecanoyl-[acp]. Decanoyl-[acp] + Malonyl-[acyl-carrier protein] <=> 3-Oxododecanoyl-[acp] + CO2 + Acyl-carrier protein (R04963, EC 2.3.1.179). Catalysed by 3-oxoacyl-[acyl-carrier-protein] synthase II: fabF.
(18) 3-Oxododecanoyl-[acp] <=> (3R)-3-Hydroxydodecanoyl-[acyl-carrier protein]. (3R)-3-Hydroxydodecanoyl-[acyl-carrier protein] + NADP+ <=> 3-Oxododecanoyl-[acp] + NADPH + H+ (R04964, EC 1.1.1.100). Catalysed by 3-oxoacyl-[acyl-carrier protein] reductase: fabG.
(19) (3R)-3-Hydroxydodecanoyl-[acyl-carrier protein] <=> trans-Dodec-2-enoyl-[acp]. (3R)-3-Hydroxydodecanoyl-[acyl-carrier protein] <=> trans-Dodec-2-enoyl-[acp] + H2O (R04965, EC 4.2.1.59). Catalysed by 3-hydroxyacyl-[acyl-carrier-protein] dehydratase: fabZ.
(20) trans-Dodec-2-enoyl-[acp] <=> Dodecanoyl-[acyl-carrier protein]. Dodecanoyl-[acyl-carrier protein] + NAD+ <=> trans-Dodec-2-enoyl-[acp] + NADH + H+ (R04724, EC 1.3.1.9). Catalysed by enoyl-[acyl-carrier protein] reductase II: fabK.
(21) Dodecanoyl-[acyl-carrier protein] + Malonyl-[acyl-carrier protein] <=> 3-Oxotetradecanoyl-[acp]. Dodecanoyl-[acyl-carrier protein] + Malonyl-[acyl-carrier protein] <=> 3-Oxotetradecanoyl-[acp] + CO2 + Acyl-carrier protein (R04726, EC 2.3.1.179). Catalysed by 3-oxoacyl-[acyl-carrier-protein] synthase II: fabF.
(22) 3-Oxotetradecanoyl-[acp] <=> (3R)-3-Hydroxytetradecanoyl-[acyl-carrier protein]. (3R)-3-Hydroxytetradecanoyl-[acyl-carrier protein] + NADP+ <=> 3-Oxotetradecanoyl-[acp] + NADPH + H+ (R04566, EC 1.1.1.100). Catalysed by 3-oxoacyl-[acyl-carrier protein] reductase: fabG.
(23) (3R)-3-Hydroxytetradecanoyl-[acyl-carrier protein] <=> trans-Tetradec-2-enoyl-[acp]. (3R)-3-Hydroxytetradecanoyl-[acyl-carrier protein] <=> trans-Tetradec-2-enoyl-[acp] + H2O (R04568, EC 4.2.1.59). Catalysed by 3-hydroxyacyl-[acyl-carrier-protein] dehydratase: fabZ.
(24) trans-Tetradec-2-enoyl-[acp] <=> Tetradecanoyl-[acp]. Tetradecanoyl-[acp] + NAD+ <=> trans-Tetradec-2-enoyl-[acp] + NADH + H+ (R04966, EC 1.3.1.9). Catalysed by enoyl-[acyl-carrier protein] reductase II: fabK.
(25) Tetradecanoyl-[acp] + Malonyl-[acyl-carrier protein] <=> 3-Oxohexadecanoyl-[acp]. Tetradecanoyl-[acp] + Malonyl-[acyl-carrier protein] <=> 3-Oxohexadecanoyl-[acp] + CO2 + Acyl-carrier protein (R04968, EC 2.3.1.179). Catalysed by 3-oxoacyl-[acyl-carrier-protein] synthase II: fabF.
(26) 3-Oxohexadecanoyl-[acp] <=> (3R)-3-Hydroxypalmitoyl-[acyl-carrier protein]. (3R)-3-Hydroxypalmitoyl-[acyl-carrier protein] + NADP+ <=> 3-Oxohexadecanoyl-[acp] + NADPH + H+ (R04543, EC 1.1.1.100). Catalysed by 3-oxoacyl-[acyl-carrier protein] reductase: fabG.
(27) (3R)-3-Hydroxypalmitoyl-[acyl-carrier protein] <=> trans-Hexadec-2-enoyl-[acp]. (3R)-3-Hydroxypalmitoyl-[acyl-carrier protein] <=> trans-Hexadec-2-enoyl-[acp] + H2O (R04544, EC 4.2.1.59). Catalysed by 3-hydroxyacyl-[acyl-carrier-protein] dehydratase: fabZ.
(28) trans-Hexadec-2-enoyl-[acp] <=> Hexadecanoyl-[acp]. Hexadecanoyl-[acp] + NAD+ <=> trans-Hexadec-2-enoyl-[acp] + NADH + H+ (R04969, EC 1.3.1.9). Catalysed by enoyl-[acyl-carrier protein] reductase II: fabK.

[Glycolysis (Embden-Meyerhof pathway), glucose => pyruvate (module M00001, complete in this genome)]
(1) alpha-D-Glucose <=> alpha-D-Glucose 6-phosphate. ATP + alpha-D-Glucose <=> ADP + alpha-D-Glucose 6-phosphate (R01786, EC 2.7.1.2). Catalysed by glucokinase: CD630DERM_24590.
(2) alpha-D-Glucose 6-phosphate <=> D-Fructose 6-phosphate (R13199, EC 5.3.1.9). Catalysed by glucose-6-phosphate isomerase: pgi (CD630DERM_32850).
(3) D-Fructose 6-phosphate <=> D-Fructose 1,6-bisphosphate. ATP + D-Fructose 6-phosphate <=> ADP + D-Fructose 1,6-bisphosphate (R00756, EC 2.7.1.11). Catalysed by 6-phosphofructokinase 1: pfkA (CD630DERM_33950); ATP-dependent phosphofructokinase / diphosphate-dependent phosphofructokinase: CD630DERM_31100.
(4) D-Fructose 1,6-bisphosphate <=> Glycerone phosphate + D-Glyceraldehyde 3-phosphate (R01068, EC 4.1.2.13). Catalysed by fructose-bisphosphate aldolase, class II: fba (CD630DERM_04030), CD630DERM_31350.
(5) Glycerone phosphate <=> D-Glyceraldehyde 3-phosphate. D-Glyceraldehyde 3-phosphate <=> Glycerone phosphate (R01015, EC 5.3.1.1). Catalysed by triosephosphate isomerase (TIM): tpi (CD630DERM_31720).
(6) D-Glyceraldehyde 3-phosphate <=> 3-Phospho-D-glyceroyl phosphate. D-Glyceraldehyde 3-phosphate + Orthophosphate + NAD+ <=> 3-Phospho-D-glyceroyl phosphate + NADH + H+ (R01061, EC 1.2.1.12, 1.2.1.59). Catalysed by glyceraldehyde 3-phosphate dehydrogenase (phosphorylating): gapA (CD630DERM_31740); glyceraldehyde-3-phosphate dehydrogenase (NAD(P)+) (phosphorylating): gapB (CD630DERM_17670). Alternatively: D-Glyceraldehyde 3-phosphate + Orthophosphate + NADP+ <=> 3-Phospho-D-glyceroyl phosphate + NADPH + H+ (R01063, EC 1.2.1.59). Catalysed by glyceraldehyde-3-phosphate dehydrogenase (NAD(P)+) (phosphorylating): gapB.
(7) 3-Phospho-D-glyceroyl phosphate <=> 3-Phospho-D-glycerate. ATP + 3-Phospho-D-glycerate <=> ADP + 3-Phospho-D-glyceroyl phosphate (R01512, EC 2.7.2.3). Catalysed by phosphoglycerate kinase: pgk (CD630DERM_31730).
(8) 3-Phospho-D-glycerate <=> 2-Phospho-D-glycerate. 2-Phospho-D-glycerate <=> 3-Phospho-D-glycerate (R01518, EC 5.4.2.12). Catalysed by 2,3-bisphosphoglycerate-independent phosphoglycerate mutase: gpmI (CD630DERM_31710).
(9) 2-Phospho-D-glycerate <=> Phosphoenolpyruvate. 2-Phospho-D-glycerate <=> Phosphoenolpyruvate + H2O (R00658, EC 4.2.1.11). Catalysed by enolase 1/2/3: eno (CD630DERM_31700).
(10) Phosphoenolpyruvate <=> Pyruvate. ATP + Pyruvate <=> ADP + Phosphoenolpyruvate (R00200, EC 2.7.1.40). Catalysed by pyruvate kinase: pyk (CD630DERM_33940).

[Lysine biosynthesis, succinyl-DAP pathway, aspartate => lysine (module M00016, complete in this genome)]
(1) L-Aspartate <=> 4-Phospho-L-aspartate. ATP + L-Aspartate <=> ADP + 4-Phospho-L-aspartate (R00480, EC 2.7.2.4). Catalysed by aspartate kinase: dapG (CD630DERM_13220), lysC (CD630DERM_20540).
(2) 4-Phospho-L-aspartate <=> L-Aspartate 4-semialdehyde. L-Aspartate 4-semialdehyde + Orthophosphate + NADP+ <=> 4-Phospho-L-aspartate + NADPH + H+ (R02291, EC 1.2.1.11). Catalysed by aspartate-semialdehyde dehydrogenase: asd (CD630DERM_32240).
(3) L-Aspartate 4-semialdehyde <=> (2S,4S)-4-Hydroxy-2,3,4,5-tetrahydrodipicolinate. L-Aspartate 4-semialdehyde + Pyruvate <=> (2S,4S)-4-Hydroxy-2,3,4,5-tetrahydrodipicolinate + H2O (R10147, EC 4.3.3.7). Catalysed by 4-hydroxy-tetrahydrodipicolinate synthase: dapA2 (CD630DERM_32230), dapA3 (CD630DERM_32250), dapA4 (CD630DERM_36270).
(4) (2S,4S)-4-Hydroxy-2,3,4,5-tetrahydrodipicolinate <=> 2,3,4,5-Tetrahydrodipicolinate. 2,3,4,5-Tetrahydrodipicolinate + NAD+ + H2O <=> (2S,4S)-4-Hydroxy-2,3,4,5-tetrahydrodipicolinate + NADH + H+ (R04198, EC 1.17.1.8). Catalysed by 4-hydroxy-tetrahydrodipicolinate reductase: dapB1 (CD630DERM_32260), dapB2 (CD630DERM_32290). Alternatively: 2,3,4,5-Tetrahydrodipicolinate + NADP+ + H2O <=> (2S,4S)-4-Hydroxy-2,3,4,5-tetrahydrodipicolinate + NADPH + H+ (R04199, EC 1.17.1.8). Catalysed by 4-hydroxy-tetrahydrodipicolinate reductase: dapB1, dapB2.
(5) 2,3,4,5-Tetrahydrodipicolinate <=> N-Succinyl-2-L-amino-6-oxoheptanedioate. Succinyl-CoA + 2,3,4,5-Tetrahydrodipicolinate + H2O <=> CoA + N-Succinyl-2-L-amino-6-oxoheptanedioate (R04365, EC 2.3.1.117). Catalysed by 2,3,4,5-tetrahydropyridine-2,6-dicarboxylate N-succinyltransferase: dapH (CD630DERM_32270).
(6) N-Succinyl-2-L-amino-6-oxoheptanedioate <=> N-Succinyl-LL-2,6-diaminoheptanedioate. N-Succinyl-LL-2,6-diaminoheptanedioate + 2-Oxoglutarate <=> N-Succinyl-2-L-amino-6-oxoheptanedioate + L-Glutamate (R04475, EC 2.6.1.17). Catalysed by acetylornithine/N-succinyldiaminopimelate aminotransferase: argM (CD630DERM_20310).
(7) N-Succinyl-LL-2,6-diaminoheptanedioate <=> LL-2,6-Diaminoheptanedioate. N-Succinyl-LL-2,6-diaminoheptanedioate + H2O <=> Succinate + LL-2,6-Diaminoheptanedioate (R02734, EC 3.5.1.18). Catalysed by succinyl-diaminopimelate desuccinylase: CD630DERM_01400, CD630DERM_02910, CD630DERM_19720.
(8) LL-2,6-Diaminoheptanedioate <=> meso-2,6-Diaminoheptanedioate (R02735, EC 5.1.1.7). Catalysed by diaminopimelate epimerase: dapF (CD630DERM_25900).
(9) meso-2,6-Diaminoheptanedioate <=> L-Lysine. meso-2,6-Diaminoheptanedioate <=> L-Lysine + CO2 (R00451, EC 4.1.1.20). Catalysed by diaminopimelate decarboxylase: CD630DERM_18080, lysA (CD630DERM_20530).

[Reductive acetyl-CoA pathway (Wood-Ljungdahl pathway) (module M00377, complete in this genome)]
(1) CO2 <=> CO. CO + H2O + 2 Oxidized ferredoxin <=> CO2 + 2 Reduced ferredoxin + 2 H+ (R07157, EC 1.2.7.4). Catalysed by anaerobic carbon-monoxide dehydrogenase iron sulfur subunit: CD630DERM_01750; anaerobic carbon-monoxide dehydrogenase catalytic subunit: cooS (CD630DERM_01740), cooS1 (CD630DERM_07160).
(2) From the substrate of step 1: CO2 <=> Formate. CO2 + Hydrogen <=> Formate (R12754, EC 1.17.98.5). Catalysed by formate dehydrogenase (hydrogenase) / hydrogen-dependent carbon dioxide reductase: fdhF (CD630DERM_33170); iron hydrogenase HydA2: hydA (CD630DERM_33140).
(3) Formate + Tetrahydrofolate <=> 10-Formyltetrahydrofolate. Tetrahydrofolate + Formate + ATP <=> ADP + Orthophosphate + 10-Formyltetrahydrofolate (R00943, EC 6.3.4.3). Catalysed by formate--tetrahydrofolate ligase: fhs (CD630DERM_07180).
(4) 10-Formyltetrahydrofolate <=> 5,10-Methenyltetrahydrofolate. 5,10-Methenyltetrahydrofolate + H2O <=> 10-Formyltetrahydrofolate + H+ (R01655, EC 3.5.4.9). Catalysed by methylenetetrahydrofolate dehydrogenase (NADP+) / methenyltetrahydrofolate cyclohydrolase: folD (CD630DERM_07200); methenyltetrahydrofolate cyclohydrolase: fchA (CD630DERM_07190).
(5) 5,10-Methenyltetrahydrofolate <=> 5,10-Methylenetetrahydrofolate. 5,10-Methylenetetrahydrofolate + NADP+ <=> 5,10-Methenyltetrahydrofolate + NADPH (R01220, EC 1.5.1.5). Catalysed by methylenetetrahydrofolate dehydrogenase (NADP+) / methenyltetrahydrofolate cyclohydrolase: folD.
(6) 5,10-Methylenetetrahydrofolate <=> 5-Methyltetrahydrofolate. 5-Methyltetrahydrofolate + NAD+ <=> 5,10-Methylenetetrahydrofolate + NADH + H+ (R07168, EC 1.5.1.54). Catalysed by methylenetetrahydrofolate reductase (NADH): metF (CD630DERM_07220).
(7) CO + 5-Methyltetrahydrofolate => Tetrahydrofolate + Acetyl-CoA. 5-Methyltetrahydrofolate + Co(I) corrinoid protein + H+ <=> Methyl-Co(III) corrinoid protein + Tetrahydrofolate (R02289, EC 2.1.1.258). Catalysed by 5-methyltetrahydrofolate corrinoid/iron sulfur protein methyltransferase: CD630DERM_07270. Then: Acetyl-CoA + Co(I) corrinoid protein + H+ <=> CO + Methyl-Co(III) corrinoid protein + CoA (R08433, EC 2.3.1.169). Catalysed by acetyl-CoA synthase: CD630DERM_07280. Alternatively: Tetrahydrofolate + Acetyl-CoA <=> 5-Methyltetrahydrofolate + CoA + CO (R10243, EC 2.1.1.258, 2.3.1.169). Catalysed by acetyl-CoA decarbonylase/synthase, CODH/ACS complex subunit delta: CD630DERM_07250; acetyl-CoA decarbonylase/synthase, CODH/ACS complex subunit gamma: CD630DERM_07260; acetyl-CoA synthase: CD630DERM_07280; 5-methyltetrahydrofolate corrinoid/iron sulfur protein methyltransferase: CD630DERM_07270.

[UDP-MurNAc biosynthesis, Fru-6P => UDP-MurNAc (module M00995, complete in this genome)]
(1) D-Fructose 6-phosphate <=> D-Glucosamine 6-phosphate. L-Glutamine + D-Fructose 6-phosphate <=> L-Glutamate + D-Glucosamine 6-phosphate (R00768, EC 2.6.1.16). Catalysed by glutamine---fructose-6-phosphate transaminase (isomerizing): glmS (CD630DERM_01200).
(2) D-Glucosamine 6-phosphate <=> alpha-D-Glucosamine 1-phosphate. alpha-D-Glucosamine 1-phosphate <=> D-Glucosamine 6-phosphate (R02060, EC 5.4.2.10). Catalysed by phosphoglucosamine mutase: glmM (CD630DERM_01190).
(3) alpha-D-Glucosamine 1-phosphate <=> N-Acetyl-alpha-D-glucosamine 1-phosphate. Acetyl-CoA + alpha-D-Glucosamine 1-phosphate <=> CoA + N-Acetyl-alpha-D-glucosamine 1-phosphate (R05332, EC 2.3.1.157). Catalysed by bifunctional UDP-N-acetylglucosamine pyrophosphorylase / glucosamine-1-phosphate N-acetyltransferase: glmU (CD630DERM_35150).
(4) N-Acetyl-alpha-D-glucosamine 1-phosphate <=> UDP-N-acetyl-alpha-D-glucosamine. UTP + N-Acetyl-alpha-D-glucosamine 1-phosphate <=> Diphosphate + UDP-N-acetyl-alpha-D-glucosamine (R00416, EC 2.7.7.23). Catalysed by bifunctional UDP-N-acetylglucosamine pyrophosphorylase / glucosamine-1-phosphate N-acetyltransferase: glmU.
(5) UDP-N-acetyl-alpha-D-glucosamine <=> UDP-N-acetyl-3-(1-carboxyvinyl)-D-glucosamine. Phosphoenolpyruvate + UDP-N-acetyl-alpha-D-glucosamine <=> UDP-N-acetyl-3-(1-carboxyvinyl)-D-glucosamine + Orthophosphate (R00660, EC 2.5.1.7). Catalysed by UDP-N-acetylglucosamine 1-carboxyvinyltransferase: murA (CD630DERM_01230).
(6) UDP-N-acetyl-3-(1-carboxyvinyl)-D-glucosamine <=> UDP-N-acetylmuramate. UDP-N-acetylmuramate + NAD+ <=> UDP-N-acetyl-3-(1-carboxyvinyl)-D-glucosamine + NADH + H+ (R03191, EC 1.3.1.98). Catalysed by UDP-N-acetylmuramate dehydrogenase: murB (CD630DERM_34020). Alternatively: UDP-N-acetylmuramate + NADP+ <=> UDP-N-acetyl-3-(1-carboxyvinyl)-D-glucosamine + NADPH + H+ (R03192, EC 1.3.1.98). Catalysed by UDP-N-acetylmuramate dehydrogenase: murB.

[Ornithine biosynthesis, glutamate => ornithine (module M00028, complete in this genome)]
(1) L-Glutamate <=> N-Acetyl-L-glutamate. Acetyl-CoA + L-Glutamate <=> CoA + N-Acetyl-L-glutamate (R00259, EC 2.3.1.1). Catalysed by glutamate N-acetyltransferase / amino-acid N-acetyltransferase: argJ (CD630DERM_20330).
(2) N-Acetyl-L-glutamate <=> N-Acetyl-L-glutamate 5-phosphate. ATP + N-Acetyl-L-glutamate <=> ADP + N-Acetyl-L-glutamate 5-phosphate (R02649, EC 2.7.2.8). Catalysed by acetylglutamate kinase: argB (CD630DERM_20320).
(3) N-Acetyl-L-glutamate 5-phosphate <=> N-Acetyl-L-glutamate 5-semialdehyde. N-Acetyl-L-glutamate 5-semialdehyde + Orthophosphate + NADP+ <=> N-Acetyl-L-glutamate 5-phosphate + NADPH + H+ (R03443, EC 1.2.1.38). Catalysed by N-acetyl-gamma-glutamyl-phosphate reductase: argC (CD630DERM_20340).
(4) N-Acetyl-L-glutamate 5-semialdehyde <=> N-Acetylornithine. N-Acetylornithine + 2-Oxoglutarate <=> N-Acetyl-L-glutamate 5-semialdehyde + L-Glutamate (R02283, EC 2.6.1.11). Catalysed by acetylornithine/N-succinyldiaminopimelate aminotransferase: argM.
(5) N-Acetylornithine <=> L-Ornithine. N-Acetylornithine + H2O <=> Acetate + L-Ornithine (R00669, EC 3.5.1.16). Catalysed by acetylornithine deacetylase: argE (CD630DERM_03030). Alternatively: N-Acetylornithine + L-Glutamate <=> L-Ornithine + N-Acetyl-L-glutamate (R02282, EC 2.3.1.35). Catalysed by glutamate N-acetyltransferase / amino-acid N-acetyltransferase: argJ.

[Threonine biosynthesis, aspartate => homoserine => threonine (module M00018, complete in this genome)]
(1) L-Aspartate <=> 4-Phospho-L-aspartate. Reaction R00480 (dapG, lysC), as in step 1 of module M00016.
(2) 4-Phospho-L-aspartate <=> L-Aspartate 4-semialdehyde. Reaction R02291 (asd), as in step 2 of module M00016.
(3) L-Aspartate 4-semialdehyde <=> L-Homoserine. L-Homoserine + NAD+ <=> L-Aspartate 4-semialdehyde + NADH + H+ (R01773, EC 1.1.1.3). Catalysed by homoserine dehydrogenase: hom1 (CD630DERM_11660), hom2 (CD630DERM_15800). Alternatively: L-Homoserine + NADP+ <=> L-Aspartate 4-semialdehyde + NADPH + H+ (R01775, EC 1.1.1.3). Catalysed by homoserine dehydrogenase: hom1, hom2.
(4) L-Homoserine <=> O-Phospho-L-homoserine. ATP + L-Homoserine <=> ADP + O-Phospho-L-homoserine (R01771, EC 2.7.1.39). Catalysed by homoserine kinase: thrB (CD630DERM_21190).
(5) O-Phospho-L-homoserine <=> L-Threonine. O-Phospho-L-homoserine + H2O <=> L-Threonine + Orthophosphate (R01466, EC 4.2.3.1). Catalysed by threonine synthase: thrC (CD630DERM_21180).

[NAD biosynthesis, aspartate => quinolinate => NAD (module M00115, complete in this genome)]
(1) L-Aspartate <=> Iminoaspartate. L-Aspartate + Oxygen <=> Iminoaspartate + Hydrogen peroxide (R00481, EC 1.4.3.16). Catalysed by L-aspartate oxidase: nadB (CD630DERM_23710).
(2) Iminoaspartate <=> Quinolinate. Quinolinate + 2 H2O + Orthophosphate <=> Iminoaspartate + Glycerone phosphate (R04292, EC 2.5.1.72). Catalysed by quinolinate synthase: nadA (CD630DERM_23720).
(3) Quinolinate <=> Nicotinate D-ribonucleotide. Nicotinate D-ribonucleotide + Diphosphate + CO2 <=> Quinolinate + 5-Phospho-alpha-D-ribose 1-diphosphate (R03348, EC 2.4.2.19). Catalysed by nicotinate-nucleotide pyrophosphorylase (carboxylating): nadC (CD630DERM_23700).
(4) Nicotinate D-ribonucleotide <=> Deamino-NAD+. ATP + Nicotinate D-ribonucleotide <=> Diphosphate + Deamino-NAD+ (R03005, EC 2.7.7.18). Catalysed by nicotinate-nucleotide adenylyltransferase: nadD (CD630DERM_25240).
(5) Deamino-NAD+ <=> NAD+. ATP + Deamino-NAD+ + Ammonia <=> AMP + Diphosphate + NAD+ (R00189, EC 6.3.1.5). Catalysed by NAD+ synthase: nadE (CD630DERM_07940).

[Pentose phosphate pathway, non-oxidative phase, fructose-6P => ribose-5P (module M00007, complete in this genome)]
(1) D-Fructose 6-phosphate + D-Glyceraldehyde 3-phosphate <=> D-Erythrose 4-phosphate + D-Xylulose 5-phosphate (R01067, EC 2.2.1.1). Catalysed by transketolase: tkt' (CD630DERM_23210), tkt1 (CD630DERM_23220), tkt2 (CD630DERM_34590), tkt3 (CD630DERM_34600).
(2) D-Erythrose 4-phosphate + D-Fructose 6-phosphate <=> Sedoheptulose 7-phosphate + D-Glyceraldehyde 3-phosphate. Sedoheptulose 7-phosphate + D-Glyceraldehyde 3-phosphate <=> D-Erythrose 4-phosphate + D-Fructose 6-phosphate (R08575, EC 2.2.1.2). Catalysed by transaldolase: tal (CD630DERM_23290).
(3) Sedoheptulose 7-phosphate + D-Glyceraldehyde 3-phosphate <=> D-Ribose 5-phosphate + D-Xylulose 5-phosphate (R01641, EC 2.2.1.1). Catalysed by transketolase: tkt', tkt1, tkt2, tkt3.
(4) D-Xylulose 5-phosphate <=> D-Ribulose 5-phosphate. D-Ribulose 5-phosphate <=> D-Xylulose 5-phosphate (R01529, EC 5.1.3.1). Catalysed by ribulose-phosphate 3-epimerase: rpe (CD630DERM_23190), rpe1 (CD630DERM_25750).
(5) D-Ribulose 5-phosphate <=> D-Ribose 5-phosphate. D-Ribose 5-phosphate <=> D-Ribulose 5-phosphate (R01056, EC 5.3.1.6). Catalysed by ribose 5-phosphate isomerase B: rpiB1 (CD630DERM_23200), rpiB2 (CD630DERM_34800).

[Coenzyme A biosynthesis, pantothenate => CoA (module M00120, complete in this genome)]
(1) Pantothenate <=> D-4'-Phosphopantothenate. ATP + Pantothenate <=> ADP + D-4'-Phosphopantothenate (R03018, EC 2.7.1.33). Catalysed by type III pantothenate kinase: coaX (CD630DERM_35550).
(2) D-4'-Phosphopantothenate <=> (R)-4'-Phosphopantothenoyl-L-cysteine. CTP + D-4'-Phosphopantothenate + L-Cysteine <=> CMP + Diphosphate + (R)-4'-Phosphopantothenoyl-L-cysteine (R04231, EC 6.3.2.5). Catalysed by phosphopantothenoylcysteine decarboxylase / phosphopantothenate---cysteine ligase: coaBC (CD630DERM_25870).
(3) (R)-4'-Phosphopantothenoyl-L-cysteine <=> Pantetheine 4'-phosphate. (R)-4'-Phosphopantothenoyl-L-cysteine <=> Pantetheine 4'-phosphate + CO2 (R03269, EC 4.1.1.36). Catalysed by phosphopantothenoylcysteine decarboxylase / phosphopantothenate---cysteine ligase: coaBC.
(4) Pantetheine 4'-phosphate <=> Dephospho-CoA. ATP + Pantetheine 4'-phosphate <=> Diphosphate + Dephospho-CoA (R03035, EC 2.7.7.3). Catalysed by pantetheine-phosphate adenylyltransferase: coaD (CD630DERM_25580).
(5) Dephospho-CoA <=> CoA. ATP + Dephospho-CoA <=> ADP + CoA (R00130, EC 2.7.1.24). Catalysed by dephospho-CoA kinase: coaE (CD630DERM_11290).

[Polyamine biosynthesis, arginine => agmatine => putrescine => spermidine (module M00133, complete in this genome)]
(1) L-Arginine <=> Agmatine. L-Arginine <=> Agmatine + CO2 (R00566, EC 4.1.1.19). Catalysed by arginine decarboxylase: speA (CD630DERM_08880), CD630DERM_35510.
(2) Agmatine <=> Putrescine. Agmatine + H2O <=> Putrescine + Urea (R01157, EC 3.5.3.11). Catalysed by agmatinase: speB (CD630DERM_08910).
(3) New starting compound: S-Adenosyl-L-methionine <=> S-Adenosylmethioninamine. S-Adenosyl-L-methionine + H+ <=> S-Adenosylmethioninamine + CO2 (R00178, EC 4.1.1.50). Catalysed by S-adenosylmethionine decarboxylase: speH (CD630DERM_08890).
(4) S-Adenosylmethioninamine + Putrescine <=> Spermidine. S-Adenosylmethioninamine + Putrescine <=> 5'-Methylthioadenosine + Spermidine (R01920, EC 2.5.1.16). Catalysed by spermidine synthase: speE (CD630DERM_08900).

[Leucine biosynthesis, 2-oxoisovalerate => 2-oxoisocaproate (module M00432, complete in this genome)]
(1) 3-Methyl-2-oxobutanoic acid + Acetyl-CoA <=> alpha-Isopropylmalate. alpha-Isopropylmalate + CoA <=> Acetyl-CoA + 3-Methyl-2-oxobutanoic acid + H2O (R01213, EC 2.3.3.13). Catalysed by 2-isopropylmalate synthase: leuA (CD630DERM_09890).
(2) alpha-Isopropylmalate => (2R,3S)-3-Isopropylmalate. alpha-Isopropylmalate <=> 2-Isopropylmaleate + H2O (R03968, EC 4.2.1.33). Catalysed by 3-isopropylmalate/(R)-2-methylmalate dehydratase large subunit: leuC (CD630DERM_09900); 3-isopropylmalate/(R)-2-methylmalate dehydratase small subunit: leuD (CD630DERM_09910). Then: (2R,3S)-3-Isopropylmalate <=> 2-Isopropylmaleate + H2O (R04001, EC 4.2.1.33). Catalysed by 3-isopropylmalate/(R)-2-methylmalate dehydratase large subunit: leuC; 3-isopropylmalate/(R)-2-methylmalate dehydratase small subunit: leuD.
(3) (2R,3S)-3-Isopropylmalate <=> 4-Methyl-2-oxopentanoate. (2R,3S)-3-Isopropylmalate + NAD+ <=> (2S)-2-Isopropyl-3-oxosuccinate + NADH + H+ (R04426, EC 1.1.1.85). Catalysed by 3-isopropylmalate dehydrogenase: leuB (CD630DERM_09920). Then: 4-Methyl-2-oxopentanoate + CO2 <=> (2S)-2-Isopropyl-3-oxosuccinate (R01652). Non-enzymatic.

[Fatty acid biosynthesis, initiation (module M00082, complete in this genome)]
(1) Acetyl-CoA <=> Malonyl-CoA. ATP + Acetyl-CoA + HCO3- <=> ADP + Orthophosphate + Malonyl-CoA (R00742, EC 6.4.1.2). Catalysed by acetyl-CoA carboxylase, biotin carboxylase subunit: accC (CD630DERM_19380); acetyl-CoA carboxylase carboxyl transferase subunit alpha: accA (CD630DERM_19360); acetyl-CoA carboxylase carboxyl transferase subunit beta: accD (CD630DERM_19370); acetyl-CoA carboxylase biotin carboxyl carrier protein: accB (CD630DERM_19390).
(2) Malonyl-CoA <=> Malonyl-[acyl-carrier protein]. Malonyl-CoA + Acyl-carrier protein <=> CoA + Malonyl-[acyl-carrier protein] (R01626, EC 2.3.1.39). Catalysed by [acyl-carrier-protein] S-malonyltransferase: fabD (CD630DERM_11810).
(3) From the substrate of step 1: Acetyl-CoA <=> Acetyl-[acyl-carrier protein]. Reaction R01624. No gene is listed for this step.
(4) Acetyl-[acyl-carrier protein] + Malonyl-[acyl-carrier protein] <=> Acetoacetyl-[acp]. Reaction R04355 (fabF), as in step 1 of module M00083.
  Alternative to steps 3-4: Acetyl-CoA + Malonyl-[acyl-carrier protein] <=> Acetoacetyl-[acp]. Acetyl-CoA + Malonyl-[acyl-carrier protein] <=> Acetoacetyl-[acp] + CoA + CO2 (R10707, EC 2.3.1.180). Catalysed by 3-oxoacyl-[acyl-carrier-protein] synthase III: fabH (CD630DERM_11790).

[Pyruvate oxidation, pyruvate => acetyl-CoA (module M00307, complete in this genome)]
(1) Pyruvate + Thiamin diphosphate => 2-(alpha-Hydroxyethyl)thiamine diphosphate. Pyruvate + Thiamin diphosphate <=> 2-(alpha-Hydroxyethyl)thiamine diphosphate + CO2 (R00014, EC 2.2.1.6). Catalysed by acetolactate synthase I/II/III large subunit: ilvB (CD630DERM_15660).
(2) 2-(alpha-Hydroxyethyl)thiamine diphosphate + Enzyme N6-(lipoyl)lysine => [Dihydrolipoyllysine-residue acetyltransferase] S-acetyldihydrolipoyllysine + Thiamin diphosphate. Reaction R03270. No gene is listed for this step.
(3) [Dihydrolipoyllysine-residue acetyltransferase] S-acetyldihydrolipoyllysine => Acetyl-CoA + Enzyme N6-(dihydrolipoyl)lysine. Acetyl-CoA + Enzyme N6-(dihydrolipoyl)lysine <=> CoA + [Dihydrolipoyllysine-residue acetyltransferase] S-acetyldihydrolipoyllysine (R02569, EC 2.3.1.12). Catalysed by pyruvate dehydrogenase E2 component (dihydrolipoyllysine-residue acetyltransferase): acoC (CD630DERM_00380).
  Alternative to steps 1-3: Pyruvate <=> Acetyl-CoA. Pyruvate + CoA + NAD+ <=> Acetyl-CoA + CO2 + NADH + H+ (R00209, EC 1.2.1.104). Catalysed by dihydrolipoyl dehydrogenase: acoL (CD630DERM_00390), CD630DERM_07230; pyruvate dehydrogenase E2 component (dihydrolipoyllysine-residue acetyltransferase): acoC. Alternatively: 2 Reduced ferredoxin + Acetyl-CoA + CO2 + 2 H+ <=> 2 Oxidized ferredoxin + Pyruvate + CoA (R01196, EC 1.2.7.1, 1.2.7.11). Catalysed by 2-oxoglutarate/2-oxoacid ferredoxin oxidoreductase subunit alpha: CD630DERM_01160, CD630DERM_21990, CD630DERM_24290; 2-oxoglutarate/2-oxoacid ferredoxin oxidoreductase subunit beta: CD630DERM_01170, CD630DERM_21980, CD630DERM_24280; pyruvate-ferredoxin/flavodoxin oxidoreductase: pfo (CD630DERM_26820). Alternatively: Pyruvate + CoA + Oxidized flavodoxin <=> Acetyl-CoA + CO2 + Reduced flavodoxin (R10866, EC 1.2.8.1). Catalysed by pyruvate-ferredoxin/flavodoxin oxidoreductase: pfo.
(4) Enzyme N6-(dihydrolipoyl)lysine <=> Enzyme N6-(lipoyl)lysine. Enzyme N6-(dihydrolipoyl)lysine + NAD+ <=> Enzyme N6-(lipoyl)lysine + NADH + H+ (R07618, EC 1.8.1.4). Catalysed by dihydrolipoyl dehydrogenase: acoL, CD630DERM_07230.

[Glycogen biosynthesis, glucose-1P => glycogen/starch (module M00854, complete in this genome)]
(1) D-Glucose 1-phosphate <=> UDP-glucose. UTP + D-Glucose 1-phosphate <=> Diphosphate + UDP-glucose (R00289, EC 2.7.7.9). Catalysed by UTP--glucose-1-phosphate uridylyltransferase: gtaB (CD630DERM_27150), gtaB1 (CD630DERM_34880).
(2) UDP-glucose <=> Amylose. Reaction R00292. No gene is listed for this step.
(3) From the substrate of step 1: D-Glucose 1-phosphate <=> ADP-glucose. ATP + D-Glucose 1-phosphate <=> Diphosphate + ADP-glucose (R00948, EC 2.7.7.27). Catalysed by glucose-1-phosphate adenylyltransferase: glgC (CD630DERM_08820), glgD (CD630DERM_08830).
(4) ADP-glucose <=> Amylose. ADP-glucose + Amylose <=> ADP + Amylose (R02421, EC 2.4.1.21). Catalysed by starch synthase: glgA (CD630DERM_08840).
(5) Amylose <=> Starch (R02110, EC 2.4.1.18). Catalysed by 1,4-alpha-glucan branching enzyme: glgB (CD630DERM_25260).

[Thiamine salvage pathway, HMP/HET => TMP (module M00899, complete in this genome)]
(1) 5-(2-Hydroxyethyl)-4-methylthiazole <=> 4-Methyl-5-(2-phosphooxyethyl)thiazole. ATP + 5-(2-Hydroxyethyl)-4-methylthiazole <=> ADP + 4-Methyl-5-(2-phosphooxyethyl)thiazole (R04448, EC 2.7.1.50). Catalysed by hydroxyethylthiazole kinase: thiM (CD630DERM_16000).
(2) New starting compound: 4-Amino-5-hydroxymethyl-2-methylpyrimidine <=> 4-Amino-2-methyl-5-(phosphooxymethyl)pyrimidine. ATP + 4-Amino-5-hydroxymethyl-2-methylpyrimidine <=> ADP + 4-Amino-2-methyl-5-(phosphooxymethyl)pyrimidine (R03471, EC 2.7.1.49). Catalysed by hydroxymethylpyrimidine/phosphomethylpyrimidine kinase: thiD (CD630DERM_15990).
